Brevundimonas-naejangsanensis (paromita98/RECONSTRUCTION-OF-GENOME-SCALE-METABOLIC-MODEL): lipid IVA biosynthesis (Vibrio cholerae serogroup O1 El Tor)
Organism: Brevundimonas naejangsanensis
6 reactions and 7 genes.

1. (R)-3-Hydroxytetradecanoly-[acyl-carrier-protein]:UDP-N-acetyl-glucosamine 3-O-(3-hydroxytetradecanoyl)transferase (rxn06729_c0), EC 2.3.1.129
   UDP-N-acetylglucosamine + HMA → UDP-3-O-(beta-hydroxymyristoyl)-N-acetylglucosamine + ACP  (cytosol)
   Genes: NZ_CP032707_1_2844857_2844126 or NZ_CP032707_1_2863041_2862256
   KEGG R04567; MetaNetX MNXR105028

2. UDP-3-O-[(3R)-3-hydroxymyristoyl]-N-acetylglucosamine amidohydrolase (rxn03146_c0), EC 3.5.1.108
   H2O + UDP-3-O-(beta-hydroxymyristoyl)-N-acetylglucosamine ⇌ Acetate + UDP-3-O-(beta-hydroxymyristoyl)-D-glucosamine  (cytosol)
   Genes: NZ_CP032707_1_344523_343684
   KEGG R04587; MetaNetX MNXR105110

3. (3R)-3-hydroxymyristoyl-[acyl-carrier protein]:UDP-3-O-[(3R)-3-hydroxymyristoyl]-alpha-D-glucosamine N-acetyltransferase (rxn06723_c0), EC 2.3.1.191
   UDP-3-O-(beta-hydroxymyristoyl)-D-glucosamine + HMA → H+ + UDP-2,3-bis(3-hydroxytetradecanoyl)glucosamine + ACP  (cytosol)
   Genes: NZ_CP032707_1_2846378_2845365 or NZ_CP032707_1_2864509_2863496
   KEGG R04550; MetaNetX MNXR105007

4. UDP-2,3-bis[(3R)-3-hydroxymyristoyl]-alpha-D-glucosamine 2,3-bis[(3R)-3-hydroxymyristoyl]-beta-D-glucosaminyl 1-phosphate phosphohydrolase (rxn03130_c0), EC 3.6.1.54
   H2O + UDP-2,3-bis(3-hydroxytetradecanoyl)glucosamine → 2 H+ + UMP + Lipid X  (cytosol)
   Genes: NZ_CP032707_1_2844102_2843284 or NZ_CP032707_1_2862232_2861414
   KEGG R04549; MetaNetX MNXR105170

5. UDP-2,3-bis(3-hydroxytetradecanoyl)glucosamine:2,3-bis-(3-hydroxytetradecanoyl)-alpha-D-glucosaminyl-1-phosphate 2,3-bis(3-hydroxytetradecanoyl)-glucosaminyltransferase (rxn03159_c0), EC 2.4.1.182
   UDP-2,3-bis(3-hydroxytetradecanoyl)glucosamine + Lipid X ⇌ UDP + Lipid A disaccharide  (cytosol)
   KEGG R04606; MetaNetX MNXR101119

6. ATP:2,3,2',3'-tetrakis(3-hydroxytetradecanoyl)-D-glucosaminyl-beta-D-1,6-glucosaminyl-alpha-phosphate 4-O'-phosphotransferase (rxn03181_c0), EC 2.7.1.130
   ATP + Lipid A disaccharide → H+ + ADP + Lipid IV(A)  (cytosol)
   KEGG R04657; MetaNetX MNXR104762